A KEGG organism pathway
Organism: Burkholderia sp. PAMC 28687 (Prokaryotes > Bacteria > Betaproteobacteria > Burkholderia)
Projected from a reference pathway through KEGG orthologs, so not all of it need apply to this organism.

Reactions
* 3-[(3aS,4S,5R,7aS)-5-Hydroxy-7a-methyl-1-oxooctahydro-1H-inden-4-yl]-3-oxopropanoyl-CoA => Acetyl-CoA + (3aS,4S,5R,7aS)-5-Hydroxy-7a-methyl-1-oxooctahydro-1H-indene-4-carboxyl-CoA. 3-[(3aS,4S,5R,7aS)-5-Hydroxy-7a-methyl-1-oxooctahydro-1H-inden-4-yl]-3-oxopropanoyl-CoA + CoA <=> (3aS,4S,5R,7aS)-5-Hydroxy-7a-methyl-1-oxooctahydro-1H-indene-4-carboxyl-CoA + Acetyl-CoA (R13479, EC 2.3.1.16). Catalysed by acetyl-CoA acyltransferase: AX768_01045, AX768_06960.
* 9-Carboxy-6-methyl-3,7-dioxononanoyl-CoA => Acetyl-CoA + 7-Carboxy-4-methyl-5-oxoheptanoyl-CoA. 9-Carboxy-6-methyl-3,7-dioxononanoyl-CoA + CoA <=> 7-Carboxy-4-methyl-5-oxoheptanoyl-CoA + Acetyl-CoA (R13483, EC 2.3.1.16). Catalysed by acetyl-CoA acyltransferase: AX768_01045, AX768_06960.
* (25R)-3-Oxocholest-4-en-26-oyl-CoA <=> (25S)-3-Oxocholest-4-en-26-oyl-CoA (R13462, EC 5.1.99.4). Catalysed by alpha-methylacyl-CoA racemase: AX768_16880.
* 3,24-Dioxocholest-4-en-26-oyl-CoA => Propanoyl-CoA + 3-Oxochol-4-en-24-oyl-CoA. 3,24-Dioxocholest-4-en-26-oyl-CoA + CoA <=> 3-Oxochol-4-en-24-oyl-CoA + Propanoyl-CoA (R13467, EC 2.3.1.16). Catalysed by acetyl-CoA acyltransferase: AX768_01045, AX768_06960.
* 3,22-Dioxochol-4-en-24-oyl-CoA => Acetyl-CoA + 3-Oxopregnene-20-carboxyl-CoA. 3,22-Dioxochol-4-en-24-oyl-CoA + CoA <=> 3-Oxopregnene-20-carboxyl-CoA + Acetyl-CoA (R13471, EC 2.3.1.16). Catalysed by acetyl-CoA acyltransferase: AX768_01045, AX768_06960.

The pathway described above: Steroid degradation - Burkholderia sp. PAMC 28687
KEGG pathway bui00984
Class: Metabolism > Xenobiotics biodegradation and metabolism
